L_lactis_NZ9000 (DriesClose/Validation-PaRMMoSaHN): L-isoleucine biosynthesis II
Organism: an organism or community that the file does not name
16 reactions and 11 genes.

1. L-Leucine:2-oxoglutarate aminotransferase (rxn00806_c0), EC 2.6.1.42
   2-Oxoglutarate + L-Leucine ⇌ L-Glutamate + 4MOP  (cytosol)
   Genes: KDHFCO_06155
   KEGG R01090; MetaNetX MNXR96229

2. L-Valine:2-oxoglutarate aminotransferase (rxn00903_c0), EC 2.6.1.42
   2-Oxoglutarate + L-Valine ⇌ L-Glutamate + 3-Methyl-2-oxobutanoate  (cytosol)
   Genes: KDHFCO_06155
   KEGG R01214; MetaNetX MNXR96230

3. L-Isoleucine:2-oxoglutarate aminotransferase (rxn01575_c0), EC 2.6.1.42
   2-Oxoglutarate + L-Isoleucine ⇌ L-Glutamate + 3MOP  (cytosol)
   Genes: KDHFCO_06155
   KEGG R02199; MetaNetX MNXR96228

4. 2,3-Dihydroxy-3-methylbutanoate hydro-lyase (rxn00898_c0), EC 4.2.1.9
   2,3-Dihydroxy-isovalerate → H2O + 3-Methyl-2-oxobutanoate  (cytosol)
   Genes: KDHFCO_06695
   KEGG R01209; MetaNetX MNXR106867

5. (R)-2-Methylmalate hydro-lyase (rxn02749_c0), EC 4.2.1.35
   D-Citramalate ⇌ H2O + Citraconate  (cytosol)
   Genes: KDHFCO_06705 and KDHFCO_06715
   KEGG R03896; MetaNetX MNXR108509

6. (R)-2,3-Dihydroxy-3-methylbutanoate hydro-lyase (rxn15467_c0), EC 4.2.1.9
   (2R)-2,3-dihydroxy-3-methylbutanoate → H2O + 3-Methyl-2-oxobutanoate  (cytosol)
   Genes: KDHFCO_06695

7. pyruvate:pyruvate acetaldehydetransferase (decarboxylating) (rxn00003_c0), EC 2.2.1.6, 4.1.3.18
   H+ + 2 Pyruvate → CO2 + ALCTT  (cytosol)
   Genes: KDHFCO_06685 and (KDHFCO_06690 or KDHFCO_06850 or KDHFCO_12040)
   KEGG R00006; MetaNetX MNXR106335

8. 2-Acetolactate pyruvate-lyase (carboxylating) (rxn02185_c0), EC 2.2.1.6, 4.1.3.18
   ALCTT + TPP ⇌ Pyruvate + 2-Hydroxyethyl-ThPP  (cytosol)
   Genes: KDHFCO_06685 and (KDHFCO_06690 or KDHFCO_06850 or KDHFCO_12040)
   KEGG R03050; MetaNetX MNXR107912

9. pyruvate:thiamin diphosphate acetaldehydetransferase (decarboxylating) (rxn00011_c0), EC 2.2.1.6, 4.1.3.18
   H+ + Pyruvate + TPP → CO2 + 2-Hydroxyethyl-ThPP  (cytosol)
   Genes: KDHFCO_00395 and (KDHFCO_00400 or KDHFCO_06685) and (KDHFCO_06690 or KDHFCO_06850 or KDHFCO_12040)
   KEGG R00014; MetaNetX MNXR102428

10. (S)-2-Aceto-2-hydroxybutanoate pyruvate-lyase (carboxylating) (rxn03194_c0), EC 2.2.1.6, 4.1.3.18
   2-Hydroxyethyl-ThPP + 2-Oxobutyrate ⇌ TPP + 2-Aceto-2-hydroxybutanoate  (cytosol)
   Genes: KDHFCO_06685 and (KDHFCO_06690 or KDHFCO_06850 or KDHFCO_12040)

11. (S)-2-Acetolactate pyruvate-lyase (carboxylating) (rxn15491_c0), EC 2.2.1.6, 4.1.3.18
   TPP + (2S)-2-hydroxy-2-methyl-3-oxobutanoate ⇌ Pyruvate + 2-Hydroxyethyl-ThPP  (cytosol)
   Genes: KDHFCO_06685 and (KDHFCO_06690 or KDHFCO_06850 or KDHFCO_12040)

12. pyruvate:2-oxobutanoate acetaldehydetransferase (decarboxylating) (rxn08043_c0), EC 2.2.1.6, 4.1.3.18
   H+ + Pyruvate + 2-Oxobutyrate → CO2 + 2-Aceto-2-hydroxybutanoate  (cytosol)
   Genes: KDHFCO_06685 and (KDHFCO_06690 or KDHFCO_06850 or KDHFCO_12040)

13. ketol-acid reductoisomerase (2-Acetolactate) (rxn08764_c0), EC 1.1.1.86, 1.1.1.89
   H+ + NADPH + 2-Aceto-2-hydroxybutanoate ⇌ NADP + 2,3-Dihydroxy-3-methylvalerate  (cytosol)
   Genes: KDHFCO_06680

14. (R)-2,3-Dihydroxy-3-methylpentanoate hydro-lyase (rxn03437_c0), EC 4.2.1.9
   2,3-Dihydroxy-3-methylvalerate → H2O + 3MOP  (cytosol)
   Genes: KDHFCO_06695

15. dihydroxy-acid dehydratase (2,3-dihydroxy-3-methylpentanoate) (rxn09889_c0), EC 4.2.1.9
   2,3-Dihydroxy-3-methylvalerate → H2O + (R)-2-Oxo-3-methylpentanoate  (cytosol)
   Genes: KDHFCO_06695

16. pyruvate:pyruvate acetaldehydetransferase (decarboxylating) (rxn15021_c0), EC 2.2.1.6, 4.1.3.18
   H+ + 2 Pyruvate → CO2 + (2S)-2-hydroxy-2-methyl-3-oxobutanoate  (cytosol)
   Genes: KDHFCO_06685 and (KDHFCO_06690 or KDHFCO_06850 or KDHFCO_12040)

Genes: KDHFCO_06685, KDHFCO_06690, KDHFCO_06850, KDHFCO_12040, KDHFCO_00395, KDHFCO_00400, KDHFCO_06155, KDHFCO_06695, KDHFCO_06705, KDHFCO_06715, KDHFCO_06680